Pathway: Base excision repair - Chlamydia trachomatis L2b/UCH-2
KEGG pathway ctru03410
Organism: Chlamydia trachomatis L2b/UCH-2 (Prokaryotes > Bacteria > Chlamydiota > Chlamydia)
Derived from the reference map by orthology, which does not show that the pathway is active here.
Class: Genetic Information Processing > Replication and repair

Base excision repair (BER) is the predominant DNA damage repair pathway for the processing of small base lesions, derived from oxidation and alkylation damages. BER is normally defined as DNA repair initiated by lesion-specific DNA glycosylases and completed by either of the two sub-pathways: short-patch BER where only one nucleotide is replaced and long-patch BER where 2-13 nucleotides are replaced. Each sub-pathway of BER relies on the formation of protein complexes that assemble at the site of the DNA lesion and facilitate repair in a coordinated fashion. This process of complex formation appears to provide an increase in specificity and efficiency to the BER pathway, thereby facilitating the maintenance of genome integrity by preventing the accumulation of highly toxic repair intermediates.

Genes
- L2BUCH2_00736: endonuclease III [K10773; EC 3.2.2.-, 4.2.99.18]
- L2BUCH2_00637: uracil-DNA glycosylase [K03648; EC 3.2.2.27]
- L2BUCH2_00108: adenine DNA glycosylase [K03575; EC 3.2.2.31]
- L2BUCH2_00655: endonuclease IV [K01151; EC 3.1.21.2]
- L2BUCH2_00466: ssDNA exonuclease RecJ [K07462; EC 3.1.-.-]
- L2BUCH2_00150: NAD-dependent DNA ligase LigA [K01972; EC 6.5.1.2]
